Nucleotide interconversion in Ruminococcus bicirculans ERR2230101
Subsystem of AGORA2 Ruminococcus bicirculans ERR2230101, a genome-scale metabolic model of Ruminococcus bicirculans ERR2230101, version 2.01. It holds 34 reactions and 22 genes.

1. Adenylate Kinase (ADK1), EC 2.7.4.3
   AMP + ATP ⇌ 2 ADP  (cytosol)
   Genes: ERR2230101.contigs.RAST.CDS.2286

2. ADPribose Diphosphatase (ADPRDP), EC 3.6.1.13
   ADPribose + Water → AMP + 2 proton + alpha-D-Ribose 5-phosphate  (cytosol)
   Genes: ERR2230101.contigs.RAST.CDS.2397

3. Adenylosuccinate Synthase (ADSS), EC 6.3.4.4
   L-aspartate + GTP + IMP → N6-(1,2-Dicarboxyethyl)-AMP + GDP + 2 proton + hydrogenphosphate  (cytosol)
   Genes: ERR2230101.contigs.RAST.CDS.2165

4. 3, 5-Bisphosphate Nucleotidase (BPNT), EC 3.1.3.7, 3.1.3.97
   Water + adenosine 3,5-bismonophosphate(4-) → AMP + hydrogenphosphate  (cytosol)

5. ATPcytidine 5-Phosphotransferase (CYTDK1), EC 2.7.1.213, 2.7.1.48
   ATP + Cytidine → ADP + CMP + proton  (cytosol)
   Genes: ERR2230101.contigs.RAST.CDS.1019

6. cytidine kinase (GTP) (CYTDK2), EC 2.7.1.213, 2.7.1.48
   Cytidine + GTP → CMP + GDP + proton  (cytosol)
   Genes: ERR2230101.contigs.RAST.CDS.1019

7. ITPcytidine 5-phosphotransferase (CYTDK3), EC 2.7.4.14
   Cytidine + ITP(3-) → CMP + proton + IDP(3-)  (cytosol)
   Genes: ERR2230101.contigs.RAST.CDS.2156 or ERR2230101.contigs.RAST.CDS.1942 or ERR2230101.contigs.RAST.CDS.783 or ERR2230101.contigs.RAST.CDS.2247 or ERR2230101.contigs.RAST.CDS.782

8. Cytidylate Kinase (CMP) (CYTK1), EC 2.7.4.14, 2.7.4.25
   ATP + CMP ⇌ ADP + CDP  (cytosol)
   Genes: ERR2230101.contigs.RAST.CDS.1942 or ERR2230101.contigs.RAST.CDS.2156 or ERR2230101.contigs.RAST.CDS.782 or ERR2230101.contigs.RAST.CDS.783 or ERR2230101.contigs.RAST.CDS.2247

9. Nucleoside-Diphosphate Kinase (ATP:CDP) (NDPK3), EC 2.7.4.6
   ATP + CDP ⇌ ADP + CTP  (cytosol)

10. ribonucleoside-triphosphate reductase (CTP) (RNTR3), EC 1.17.4.2
   CTP + Reduced thioredoxin → dCTP + Water + Oxidized thioredoxin  (cytosol)
   Genes: ERR2230101.contigs.RAST.CDS.806 or ERR2230101.contigs.RAST.CDS.1321 or ERR2230101.contigs.RAST.CDS.1838

11. Cytidylate Kinase (dCMP) (CYTK2), EC 2.7.4.13, 2.7.4.14, 2.7.4.25
   ATP + dCMP ⇌ ADP + dCDP  (cytosol)
   Genes: ERR2230101.contigs.RAST.CDS.782 or ERR2230101.contigs.RAST.CDS.2247 or ERR2230101.contigs.RAST.CDS.783 or ERR2230101.contigs.RAST.CDS.1942 or ERR2230101.contigs.RAST.CDS.2156

12. Deoxyguanylate Kinase (dGMP:ATP) (DGK1), EC 2.7.4.12, 2.7.4.13, 2.7.4.8
   ATP + dGMP ⇌ ADP + dGDP  (cytosol)
   Genes: ERR2230101.contigs.RAST.CDS.861

13. Deoxyuridine Phosphorylase (DURIPP), EC 2.4.2.1, 2.4.2.2, 2.4.2.3, 2.4.2.4
   Deoxyuridine + hydrogenphosphate ⇌ 2-Deoxy-D-ribose 1-phosphate + uracil  (cytosol)
   Genes: ERR2230101.contigs.RAST.CDS.1087

14. IMP Dehydrogenase (IMPD), EC 1.1.1.205
   Water + IMP + Nicotinamide adenine dinucleotide → proton + Nicotinamide adenine dinucleotide - reduced + Xanthosine 5-phosphate  (cytosol)
   Genes: ERR2230101.contigs.RAST.CDS.532 or ERR2230101.contigs.RAST.CDS.314

15. GMP Synthase (GMPS2), EC 6.3.5.2
   ATP + L-glutamine + Water + Xanthosine 5-phosphate → AMP + L-glutamate + GMP + 2 proton + Diphosphate  (cytosol)
   Genes: ERR2230101.contigs.RAST.CDS.2362

16. Guanylate Kinase (GMP:ATP) (GK1), EC 2.7.4.8
   ATP + GMP ⇌ ADP + GDP  (cytosol)
   Genes: ERR2230101.contigs.RAST.CDS.861

17. guanylate kinase (GMPdATP) (GK2), EC 2.7.4.8
   dATP + GMP ⇌ dADP + GDP  (cytosol)
   Genes: ERR2230101.contigs.RAST.CDS.861

18. ATP:AMP Phosphotransferase Ec:2.7.4.11 (r0345)
   ATP + dAMP(2-) ⇌ ADP + dADP  (cytosol)
   Genes: ERR2230101.contigs.RAST.CDS.2286

19. Nucleoside-Diphosphate Kinase (ATP:GDP) (NDPK1), EC 2.7.4.6
   ATP + GDP ⇌ ADP + GTP  (cytosol)

20. Nucleoside-Diphosphate Kinase (ATP:UDP) (NDPK2), EC 2.7.4.6
   ATP + UDP ⇌ ADP + UTP  (cytosol)

21. CTP Synthase (NH3) (CTPS1), EC 6.3.4.2
   ATP + Ammonium + UTP → ADP + CTP + 2 proton + hydrogenphosphate  (cytosol)
   Genes: ERR2230101.contigs.RAST.CDS.1968

22. UTPcytidine 5-phosphotransferase (CYTDK4), EC 2.7.1.48
   Cytidine + UTP → CMP + proton + UDP  (cytosol)
   Genes: ERR2230101.contigs.RAST.CDS.1019

23. ribonucleoside-triphosphate reductase (UTP) (RNTR4), EC 1.17.4.2
   Reduced thioredoxin + UTP → dUTP + Water + Oxidized thioredoxin  (cytosol)
   Genes: ERR2230101.contigs.RAST.CDS.806 or ERR2230101.contigs.RAST.CDS.1321 or ERR2230101.contigs.RAST.CDS.1838

24. Purine-Nucleoside Phosphorylase (Adenosine) (PUNP1), EC 2.4.2.1
   Adenosine + hydrogenphosphate ⇌ Adenine + alpha-D-Ribose 1-phosphate  (cytosol)
   Genes: ERR2230101.contigs.RAST.CDS.1087

25. adenine deaminase (ADD), EC 3.5.4.2
   Adenine + Water + proton → Hypoxanthine + Ammonium  (cytosol)
   Genes: ERR2230101.contigs.RAST.CDS.2237

26. Purine-Nucleoside Phosphorylase (Xanthosine) (PUNP7), EC 2.4.2.-, 2.4.2.1
   hydrogenphosphate + xanthosine ⇌ alpha-D-Ribose 1-phosphate + Xanthine  (cytosol)
   Genes: ERR2230101.contigs.RAST.CDS.1087

27. ribonucleoside-triphosphate reductase (ATP) (RNTR1), EC 1.17.4.2
   ATP + Reduced thioredoxin → dATP + Water + Oxidized thioredoxin  (cytosol)
   Genes: ERR2230101.contigs.RAST.CDS.806 or ERR2230101.contigs.RAST.CDS.1321 or ERR2230101.contigs.RAST.CDS.1838

28. ribonucleoside-triphosphate reductase (GTP) (RNTR2), EC 1.17.4.2
   GTP + Reduced thioredoxin → dGTP + Water + Oxidized thioredoxin  (cytosol)
   Genes: ERR2230101.contigs.RAST.CDS.1838 or ERR2230101.contigs.RAST.CDS.806 or ERR2230101.contigs.RAST.CDS.1321

29. Nucleoside triphosphate tripolyhydrolase (NTPTP1), EC 3.1.5.1
   dGTP + Water → Deoxyguanosine + triphosphate(5-)  (cytosol)
   Genes: ERR2230101.contigs.RAST.CDS.2498 or ERR2230101.contigs.RAST.CDS.80

30. adenylate kinase (Inorganic triphosphate) (ADK2), EC 2.7.4.3
   AMP + triphosphate(5-) ⇌ ADP + Diphosphate  (cytosol)
   Genes: ERR2230101.contigs.RAST.CDS.2286

31. thymidylate synthase  (Flavin-dependent, NAD) (TMDSf2), EC 2.1.1.148
   dUMP + Flavin adenine dinucleotide reduced + 5,10-Methylenetetrahydrofolate → dTMP + Flavin adenine dinucleotide oxidized + 5,6,7,8-Tetrahydrofolate  (cytosol)

32. DTMP Kinase (DTMPK), EC 2.7.4.12, 2.7.4.13, 2.7.4.9
   ATP + dTMP → ADP + dTDP  (cytosol)
   Genes: ERR2230101.contigs.RAST.CDS.1314

33. Nucleoside-Diphosphate Kinase (ATP:dTDP) (NDPK4), EC 2.7.4.6
   ATP + dTDP ⇌ ADP + dTTP  (cytosol)

34. UMP Kinase (UMPK), EC 2.7.4.14, 2.7.4.22, 2.7.4.4
   ATP + UMP ⇌ ADP + UDP  (cytosol)